Ubiquinone biosynthesis in Pseudomonas aeruginosa PAO1
Subsystem of iPae_1146 (maxm4/paSAmcs), a genome-scale metabolic model of Pseudomonas aeruginosa PAO1. It holds 21 reactions and 17 genes.

- O2 + p-hydroxyphenylpyruvate => CO2 + Homogentisate in the cytoplasm. 4-hydroxyphenylpyruvate dioxygenase (EC 1.13.11.27), encoded by PA0242 or hpd [PA0865].
- Succinylbenzoyl-CoA => CoA + 1-4-Dihydroxy-2-naphthoate in the cytoplasm. naphthoate synthase (EC 4.1.3.36), encoded by liuC [PA2013].
- Ubiquinol-8 + Nitrous oxide => H2O + Ubiquinone + N2 in the cytoplasm. nitrous-oxide reductase precursor, encoded by nosZ [PA3392].
- Chorismate <=> Isochorismate in the cytoplasm. Isochorismate Synthase (EC 5.4.4.2), encoded by pchA [PA4231].
- Chorismate => Pyruvate + 4-Hydroxybenzoate in the cytoplasm. chorismate pyruvate lyase (EC 4.1.3.40), encoded by PA5357.
- 4-Hydroxybenzoate + Farnesylfarnesylgeraniol => PPi + 3-Octaprenyl-4-hydroxybenzoate in the cytoplasm. 4-hydroxybenzoate octaprenyltransferase (EC 2.5.1.-), encoded by ubiA [PA5358].
- H+ + 3-Octaprenyl-4-hydroxybenzoate => CO2 + 2-Octaprenylphenol in the cytoplasm. 3-octaprenyl-4-hydroxybenzoate carboxy-lyase (EC 4.1.1.-), encoded by PA0254 or PA5237.
- 0.5 O2 + 2-Octaprenylphenol => 2-Octaprenyl-6-hydroxyphenol in the cytoplasm. 2-Octaprenylphenol hydroxylase, encoded by PA5236 or ubiB [PA5065].
- S-Adenosyl-L-methionine + 2-Octaprenyl-6-hydroxyphenol <=> H+ + S-Adenosyl-homocysteine + 2-Octaprenyl-6-methoxyphenol in the cytoplasm. R04988 (EC 2.1.1.64), encoded by ubiG [PA3171].
- 0.5 O2 + 2-Octaprenyl-6-methoxyphenol => 2-Octaprenyl-6-methoxy-1,4-benzoquinol in the cytoplasm. 2-octaprenyl-6-methoxyphenol hydroxylase, encoded by ubiH [PA5223].
- S-Adenosyl-L-methionine + 2-Octaprenyl-6-methoxy-1,4-benzoquinol => H+ + S-Adenosyl-homocysteine + 2-Octaprenyl3-methyl-6-methoxy- 1,4-benzoquinol in the cytoplasm. 2-Octaprenyl-6-methoxy-benzoquinol methylase (EC 2.1.1.201), encoded by ubiE [PA5063].
- 0.5 O2 + 2-Octaprenyl3-methyl-6-methoxy- 1,4-benzoquinol => 2-Octaprenyl-3-methyl-5-hydroxy-6-methoxy-1,4-benzoquinol in the cytoplasm. 2-Octaprenyl-3-methyl-6-methoxy-1,4-benzoquinol hydroxylase, encoded by PA5221.
- S-Adenosyl-L-methionine + 2-Octaprenyl-3-methyl-5-hydroxy-6-methoxy-1,4-benzoquinol <=> H+ + Ubiquinol-8 + S-Adenosyl-homocysteine in the cytoplasm. 3-Dimethylubiquinonol 3-methyltransferase (EC 2.1.1.64), encoded by ubiG [PA3171].
- S-Adenosyl-L-methionine + 2-nonaprenyl-6-hydroxyphenol <=> S-Adenosyl-homocysteine + 2-nonaprenyl-6-methoxyphenol in the cytoplasm. 2-polyprenyl-6-hydroxyphenol methylase (EC 2.1.1.222), encoded by ubiG [PA3171].
- O2 + 2-nonaprenyl-6-methoxyphenol <=> 2-nonaprenyl-6-methoxy-1,4-benzoquinol in the cytoplasm. 2-nonaprenyl-6-methoxyphenol hydroxylase (EC 1.14.3.-), encoded by ubiH [PA5223].
- S-Adenosyl-L-methionine + 2-nonaprenyl-6-methoxy-1,4-benzoquinol <=> S-Adenosyl-homocysteine + 2-nonaprenyl-3-methyl-6-methoxy-1,4-benzoquinol in the cytoplasm. 2-methoxy-6-polyprenyl-1,4-benzoquinol methylase (EC 2.1.1.201), encoded by ubiE [PA5063].
- O2 + 2-nonaprenyl-3-methyl-6-methoxy-1,4-benzoquinol <=> 3-Demethylubiquinol-9 in the cytoplasm. 5-demethoxyubiquinol hydroxylyase (EC 1.14.-.-), encoded by PA0655.
- S-Adenosyl-L-methionine + 3-Demethylubiquinol-9 <=> Ubiquinol-9 + S-Adenosyl-homocysteine in the cytoplasm. 3-demethylubiquinone-9 3-methyltransferase (EC 2.1.1.64), encoded by ubiG [PA3171].
- 4-Hydroxybenzoate + Solanesyl diphosphate => PPi + Nonaprenyl-4-hydroxybenzoate in the cytoplasm. 4-hydroxybenzoate polyprenyltransferase (EC 2.5.1.39), encoded by ubiA [PA5358].
- H+ + Nonaprenyl-4-hydroxybenzoate <=> CO2 + 2-nonaprenylphenol in the cytoplasm. nonaprenyl-4-hydroxybenzoate decarboxylase (EC 4.1.1.-), encoded by PA4019 or PA5237.
- 2 H+ + O2 + 2-nonaprenylphenol <=> H2O + 2-nonaprenyl-6-hydroxyphenol in the cytoplasm. 2-Nonaprenylphenol hydroxylase (EC 1.14.13.-), encoded by PA5236 or ubiB [PA5065].

Genes: PA0242, hpd, PA0254, PA5237, PA5236, ubiB, PA0655, liuC, ubiG, nosZ, PA4019, pchA, ubiE, PA5221, ubiH, PA5357, ubiA